# Biosynthesis of amino acids - Commensalibacter melissae AMU001
KEGG pathway coq01230
Organism: Commensalibacter melissae AMU001 (Prokaryotes > Bacteria > Alphaproteobacteria > Commensalibacter)
Derived from the reference map by orthology, which does not show that the pathway is active here.
Class: Pathway map

This map presents a modular architecture of the biosynthesis pathways of twenty amino acids, which may be viewed as consisting of the core part and its extensions. The core part is the KEGG module for conversion of three-carbon compounds from glyceraldehyde-3P to pyruvate, together with the pathways around serine and glycine. This KEGG module is the most conserved one in the KEGG MODULE database and is found in almost all the completely sequenced genomes. The extensions are the pathways containing the reaction modules RM001, RM033, RM032, and RM002 for biosynthesis of branched-chain amino acids (left) and basic amino acids (bottom), and the pathways for biosynthesis of histidine and aromatic amino acids (top right). It is interesting to note that the so-called essential amino acids that cannot be synthesized in human and other organisms generally appear in these extensions. Furthermore, the bottom extension of basic amino acids appears to be most divergent containing multiple pathways for lysine biosynthesis and multiple gene sets for arginine biosynthesis.

## Valine/isoleucine biosynthesis, pyruvate => valine / 2-oxobutanoate => isoleucine (module M00019, complete in this genome)
1. Pyruvate => (S)-2-Acetolactate. (S)-2-Acetolactate + CO2 <=> 2 Pyruvate (R00226, EC 2.2.1.6). Catalysed by acetolactate synthase I/II/III large subunit: ilvB (D9V35_03695); acetolactate synthase I/III small subunit: ilvN (D9V35_03700).
2. (S)-2-Acetolactate <=> 3-Hydroxy-3-methyl-2-oxobutanoic acid (R05071, EC 1.1.1.86). Catalysed by ketol-acid reductoisomerase: ilvC (D9V35_03705).
3. 3-Hydroxy-3-methyl-2-oxobutanoic acid => (R)-2,3-Dihydroxy-3-methylbutanoate. (R)-2,3-Dihydroxy-3-methylbutanoate + NADP+ <=> 3-Hydroxy-3-methyl-2-oxobutanoic acid + NADPH + H+ (R04440, EC 1.1.1.86). Catalysed by ketol-acid reductoisomerase: ilvC.
- Alternative to steps 2-3: (S)-2-Acetolactate => (R)-2,3-Dihydroxy-3-methylbutanoate. (R)-2,3-Dihydroxy-3-methylbutanoate + NADP+ <=> (S)-2-Acetolactate + NADPH + H+ (R04439, EC 1.1.1.86). Catalysed by ketol-acid reductoisomerase: ilvC.
4. (R)-2,3-Dihydroxy-3-methylbutanoate => 3-Methyl-2-oxobutanoic acid. (R)-2,3-Dihydroxy-3-methylbutanoate <=> 3-Methyl-2-oxobutanoic acid + H2O (R04441, EC 4.2.1.9). Catalysed by dihydroxy-acid dehydratase: D9V35_00895.
5. 3-Methyl-2-oxobutanoic acid <=> L-Valine. L-Valine + 2-Oxoglutarate <=> 3-Methyl-2-oxobutanoic acid + L-Glutamate (R01214, EC 2.6.1.42). Catalysed by branched-chain amino acid aminotransferase: D9V35_05185.
6. New starting compound: 2-Oxobutanoate => (S)-2-Aceto-2-hydroxybutanoate. Pyruvate + 2-Oxobutanoate <=> (S)-2-Aceto-2-hydroxybutanoate + CO2 (R08648, EC 2.2.1.6). Catalysed by acetolactate synthase I/II/III large subunit: ilvB; acetolactate synthase I/III small subunit: ilvN.
7. (S)-2-Aceto-2-hydroxybutanoate <=> (R)-3-Hydroxy-3-methyl-2-oxopentanoate (R05069, EC 1.1.1.86). Catalysed by ketol-acid reductoisomerase: ilvC.
8. (R)-3-Hydroxy-3-methyl-2-oxopentanoate => (R)-2,3-Dihydroxy-3-methylpentanoate. (R)-2,3-Dihydroxy-3-methylpentanoate + NADP+ <=> (R)-3-Hydroxy-3-methyl-2-oxopentanoate + NADPH + H+ (R05068, EC 1.1.1.86). Catalysed by ketol-acid reductoisomerase: ilvC.
9. (R)-2,3-Dihydroxy-3-methylpentanoate => (S)-3-Methyl-2-oxopentanoic acid. (R)-2,3-Dihydroxy-3-methylpentanoate <=> (S)-3-Methyl-2-oxopentanoic acid + H2O (R05070, EC 4.2.1.9). Catalysed by dihydroxy-acid dehydratase: D9V35_00895.
10. (S)-3-Methyl-2-oxopentanoic acid <=> L-Isoleucine. L-Isoleucine + 2-Oxoglutarate <=> (S)-3-Methyl-2-oxopentanoic acid + L-Glutamate (R02199, EC 2.6.1.42). Catalysed by branched-chain amino acid aminotransferase: D9V35_05185.

## Lysine biosynthesis, succinyl-DAP pathway, aspartate => lysine (module M00016, complete in this genome)
1. L-Aspartate => 4-Phospho-L-aspartate. ATP + L-Aspartate <=> ADP + 4-Phospho-L-aspartate (R00480, EC 2.7.2.4). Catalysed by aspartate kinase: D9V35_00770.
2. 4-Phospho-L-aspartate => L-Aspartate 4-semialdehyde. L-Aspartate 4-semialdehyde + Orthophosphate + NADP+ <=> 4-Phospho-L-aspartate + NADPH + H+ (R02291, EC 1.2.1.11). Catalysed by aspartate-semialdehyde dehydrogenase: D9V35_08310.
3. L-Aspartate 4-semialdehyde => (2S,4S)-4-Hydroxy-2,3,4,5-tetrahydrodipicolinate. L-Aspartate 4-semialdehyde + Pyruvate <=> (2S,4S)-4-Hydroxy-2,3,4,5-tetrahydrodipicolinate + H2O (R10147, EC 4.3.3.7). Catalysed by 4-hydroxy-tetrahydrodipicolinate synthase: D9V35_04720.
4. (2S,4S)-4-Hydroxy-2,3,4,5-tetrahydrodipicolinate => 2,3,4,5-Tetrahydrodipicolinate. 2,3,4,5-Tetrahydrodipicolinate + NAD+ + H2O <=> (2S,4S)-4-Hydroxy-2,3,4,5-tetrahydrodipicolinate + NADH + H+ (R04198, EC 1.17.1.8). Catalysed by 4-hydroxy-tetrahydrodipicolinate reductase: D9V35_08990. Alternatively: 2,3,4,5-Tetrahydrodipicolinate + NADP+ + H2O <=> (2S,4S)-4-Hydroxy-2,3,4,5-tetrahydrodipicolinate + NADPH + H+ (R04199, EC 1.17.1.8). Catalysed by 4-hydroxy-tetrahydrodipicolinate reductase: D9V35_08990.
5. 2,3,4,5-Tetrahydrodipicolinate => N-Succinyl-2-L-amino-6-oxoheptanedioate. Succinyl-CoA + 2,3,4,5-Tetrahydrodipicolinate + H2O <=> CoA + N-Succinyl-2-L-amino-6-oxoheptanedioate (R04365, EC 2.3.1.117). Catalysed by 2,3,4,5-tetrahydropyridine-2,6-dicarboxylate N-succinyltransferase: dapD (D9V35_05500).
6. N-Succinyl-2-L-amino-6-oxoheptanedioate => N-Succinyl-LL-2,6-diaminoheptanedioate. N-Succinyl-LL-2,6-diaminoheptanedioate + 2-Oxoglutarate <=> N-Succinyl-2-L-amino-6-oxoheptanedioate + L-Glutamate (R04475, EC 2.6.1.17). Catalysed by acetylornithine/N-succinyldiaminopimelate aminotransferase: D9V35_06305.
7. N-Succinyl-LL-2,6-diaminoheptanedioate => LL-2,6-Diaminoheptanedioate. N-Succinyl-LL-2,6-diaminoheptanedioate + H2O <=> Succinate + LL-2,6-Diaminoheptanedioate (R02734, EC 3.5.1.18). Catalysed by succinyl-diaminopimelate desuccinylase: D9V35_05495.
8. LL-2,6-Diaminoheptanedioate <=> meso-2,6-Diaminoheptanedioate (R02735, EC 5.1.1.7). Catalysed by diaminopimelate epimerase: D9V35_07575.
9. meso-2,6-Diaminoheptanedioate => L-Lysine. meso-2,6-Diaminoheptanedioate <=> L-Lysine + CO2 (R00451, EC 4.1.1.20). Catalysed by diaminopimelate decarboxylase: lysA (D9V35_05415).

## Shikimate pathway, phosphoenolpyruvate + erythrose-4P => chorismate (module M00022, complete in this genome)
1. Phosphoenolpyruvate + D-Erythrose 4-phosphate => 2-Dehydro-3-deoxy-D-arabino-heptonate 7-phosphate. Phosphoenolpyruvate + D-Erythrose 4-phosphate + H2O <=> 2-Dehydro-3-deoxy-D-arabino-heptonate 7-phosphate + Orthophosphate (R01826, EC 2.5.1.54). Catalysed by 3-deoxy-7-phosphoheptulonate synthase: D9V35_06090.
2. 2-Dehydro-3-deoxy-D-arabino-heptonate 7-phosphate => 3-Dehydroquinate. 2-Dehydro-3-deoxy-D-arabino-heptonate 7-phosphate <=> 3-Dehydroquinate + Orthophosphate (R03083, EC 4.2.3.4). Catalysed by shikimate kinase / 3-dehydroquinate synthase: D9V35_06480.
3. 3-Dehydroquinate => 3-Dehydroshikimate. 3-Dehydroquinate <=> 3-Dehydroshikimate + H2O (R03084, EC 4.2.1.10). Catalysed by 3-dehydroquinate dehydratase II: aroQ (D9V35_00135).
4. 3-Dehydroshikimate => Shikimate. Shikimate + NADP+ <=> 3-Dehydroshikimate + NADPH + H+ (R02413, EC 1.1.1.25). Catalysed by shikimate dehydrogenase: D9V35_05045.
5. Shikimate => Shikimate 3-phosphate. ATP + Shikimate <=> ADP + Shikimate 3-phosphate (R02412, EC 2.7.1.71). Catalysed by shikimate kinase / 3-dehydroquinate synthase: D9V35_06480.
6. Shikimate 3-phosphate => 5-O-(1-Carboxyvinyl)-3-phosphoshikimate. Phosphoenolpyruvate + Shikimate 3-phosphate <=> Orthophosphate + 5-O-(1-Carboxyvinyl)-3-phosphoshikimate (R03460, EC 2.5.1.19). Catalysed by 3-phosphoshikimate 1-carboxyvinyltransferase: aroA (D9V35_03045).
7. 5-O-(1-Carboxyvinyl)-3-phosphoshikimate => Chorismate. 5-O-(1-Carboxyvinyl)-3-phosphoshikimate <=> Chorismate + Orthophosphate (R01714, EC 4.2.3.5). Catalysed by chorismate synthase: D9V35_00070.

## Tryptophan biosynthesis, chorismate => tryptophan (module M00023, complete in this genome)
1. Chorismate => Anthranilate. Chorismate + Ammonia <=> Anthranilate + Pyruvate + H2O (R00985, EC 4.1.3.27). Catalysed by anthranilate synthase component I: trpE (D9V35_04865); anthranilate synthase component II: D9V35_04860. Alternatively: Chorismate + L-Glutamine <=> Anthranilate + Pyruvate + L-Glutamate (R00986, EC 4.1.3.27). Catalysed by anthranilate synthase component I: trpE; anthranilate synthase component II: D9V35_04860.
2. Anthranilate => N-(5-Phospho-D-ribosyl)anthranilate. N-(5-Phospho-D-ribosyl)anthranilate + Diphosphate <=> Anthranilate + 5-Phospho-alpha-D-ribose 1-diphosphate (R01073, EC 2.4.2.18). Catalysed by anthranilate phosphoribosyltransferase: trpD (D9V35_04855).
3. N-(5-Phospho-D-ribosyl)anthranilate <=> 1-(2-Carboxyphenylamino)-1-deoxy-D-ribulose 5-phosphate (R03509, EC 5.3.1.24). Catalysed by phosphoribosylanthranilate isomerase: D9V35_08145.
4. 1-(2-Carboxyphenylamino)-1-deoxy-D-ribulose 5-phosphate => Indoleglycerol phosphate. 1-(2-Carboxyphenylamino)-1-deoxy-D-ribulose 5-phosphate <=> Indoleglycerol phosphate + CO2 + H2O (R03508, EC 4.1.1.48). Catalysed by indole-3-glycerol phosphate synthase: trpC (D9V35_04850).
5. Indoleglycerol phosphate => L-Tryptophan. L-Serine + Indoleglycerol phosphate <=> L-Tryptophan + D-Glyceraldehyde 3-phosphate + H2O (R02722, EC 4.2.1.20). Catalysed by tryptophan synthase alpha chain: D9V35_08765; tryptophan synthase beta chain: trpB (D9V35_08760).

## Glycolysis, core module involving three-carbon compounds (module M00002, complete in this genome)
1. Glycerone phosphate <=> D-Glyceraldehyde 3-phosphate. D-Glyceraldehyde 3-phosphate <=> Glycerone phosphate (R01015, EC 5.3.1.1). Catalysed by triosephosphate isomerase (TIM): D9V35_04875.
2. D-Glyceraldehyde 3-phosphate <=> 3-Phospho-D-glyceroyl phosphate. D-Glyceraldehyde 3-phosphate + Orthophosphate + NAD+ <=> 3-Phospho-D-glyceroyl phosphate + NADH + H+ (R01061, EC 1.2.1.12). Catalysed by glyceraldehyde 3-phosphate dehydrogenase (phosphorylating): gap (D9V35_07540).
3. 3-Phospho-D-glyceroyl phosphate <=> 3-Phospho-D-glycerate. ATP + 3-Phospho-D-glycerate <=> ADP + 3-Phospho-D-glyceroyl phosphate (R01512, EC 2.7.2.3). Catalysed by phosphoglycerate kinase: D9V35_07545.
4. 3-Phospho-D-glycerate <=> 2-Phospho-D-glycerate. 2-Phospho-D-glycerate <=> 3-Phospho-D-glycerate (R01518, EC 5.4.2.12). Catalysed by 2,3-bisphosphoglycerate-independent phosphoglycerate mutase: D9V35_06805.
5. 2-Phospho-D-glycerate <=> Phosphoenolpyruvate. 2-Phospho-D-glycerate <=> Phosphoenolpyruvate + H2O (R00658, EC 4.2.1.11). Catalysed by enolase 1/2/3: D9V35_04900.
6. Phosphoenolpyruvate => Pyruvate. ATP + Pyruvate <=> ADP + Phosphoenolpyruvate (R00200, EC 2.7.1.40). Catalysed by pyruvate kinase: pyk (D9V35_08265).

## Threonine biosynthesis, aspartate => homoserine => threonine (module M00018, complete in this genome)
1. L-Aspartate => 4-Phospho-L-aspartate. Reaction R00480 (D9V35_00770), as in step 1 of module M00016.
2. 4-Phospho-L-aspartate => L-Aspartate 4-semialdehyde. Reaction R02291 (D9V35_08310), as in step 2 of module M00016.
3. L-Aspartate 4-semialdehyde => L-Homoserine. L-Homoserine + NAD+ <=> L-Aspartate 4-semialdehyde + NADH + H+ (R01773, EC 1.1.1.3). Catalysed by homoserine dehydrogenase: D9V35_00920. Alternatively: L-Homoserine + NADP+ <=> L-Aspartate 4-semialdehyde + NADPH + H+ (R01775, EC 1.1.1.3). Catalysed by homoserine dehydrogenase: D9V35_00920.
4. L-Homoserine => O-Phospho-L-homoserine. ATP + L-Homoserine <=> ADP + O-Phospho-L-homoserine (R01771, EC 2.7.1.39). Catalysed by homoserine kinase type II: D9V35_07135.
5. O-Phospho-L-homoserine => L-Threonine. O-Phospho-L-homoserine + H2O <=> L-Threonine + Orthophosphate (R01466, EC 4.2.3.1). Catalysed by threonine synthase: D9V35_05930.

## Ornithine biosynthesis, glutamate => ornithine (module M00028, complete in this genome)
1. L-Glutamate => N-Acetyl-L-glutamate. Acetyl-CoA + L-Glutamate <=> CoA + N-Acetyl-L-glutamate (R00259, EC 2.3.1.1). Catalysed by glutamate N-acetyltransferase / amino-acid N-acetyltransferase: argJ (D9V35_03300).
2. N-Acetyl-L-glutamate => N-Acetyl-L-glutamate 5-phosphate. ATP + N-Acetyl-L-glutamate <=> ADP + N-Acetyl-L-glutamate 5-phosphate (R02649, EC 2.7.2.8). Catalysed by acetylglutamate kinase: argB (D9V35_05505).
3. N-Acetyl-L-glutamate 5-phosphate => N-Acetyl-L-glutamate 5-semialdehyde. N-Acetyl-L-glutamate 5-semialdehyde + Orthophosphate + NADP+ <=> N-Acetyl-L-glutamate 5-phosphate + NADPH + H+ (R03443, EC 1.2.1.38). Catalysed by N-acetyl-gamma-glutamyl-phosphate reductase: argC (D9V35_01395).
4. N-Acetyl-L-glutamate 5-semialdehyde => N-Acetylornithine. N-Acetylornithine + 2-Oxoglutarate <=> N-Acetyl-L-glutamate 5-semialdehyde + L-Glutamate (R02283, EC 2.6.1.11). Catalysed by acetylornithine/N-succinyldiaminopimelate aminotransferase: D9V35_06305.
5. N-Acetylornithine => L-Ornithine. N-Acetylornithine + L-Glutamate <=> L-Ornithine + N-Acetyl-L-glutamate (R02282, EC 2.3.1.35). Catalysed by glutamate N-acetyltransferase / amino-acid N-acetyltransferase: argJ.

## Pentose phosphate pathway, non-oxidative phase, fructose-6P => ribose-5P (module M00007, complete in this genome)
1. D-Fructose 6-phosphate + D-Glyceraldehyde 3-phosphate <=> D-Erythrose 4-phosphate + D-Xylulose 5-phosphate (R01067, EC 2.2.1.1). Catalysed by transketolase: tkt (D9V35_00310).
2. D-Erythrose 4-phosphate + D-Fructose 6-phosphate <=> Sedoheptulose 7-phosphate + D-Glyceraldehyde 3-phosphate. Sedoheptulose 7-phosphate + D-Glyceraldehyde 3-phosphate <=> D-Erythrose 4-phosphate + D-Fructose 6-phosphate (R08575, EC 2.2.1.2). Catalysed by transaldolase / glucose-6-phosphate isomerase: D9V35_00315.
3. Sedoheptulose 7-phosphate + D-Glyceraldehyde 3-phosphate <=> D-Ribose 5-phosphate + D-Xylulose 5-phosphate (R01641, EC 2.2.1.1). Catalysed by transketolase: tkt.
4. D-Xylulose 5-phosphate <=> D-Ribulose 5-phosphate. D-Ribulose 5-phosphate <=> D-Xylulose 5-phosphate (R01529, EC 5.1.3.1). Catalysed by ribulose-phosphate 3-epimerase: D9V35_01905.
5. D-Ribulose 5-phosphate <=> D-Ribose 5-phosphate. D-Ribose 5-phosphate <=> D-Ribulose 5-phosphate (R01056, EC 5.3.1.6). Catalysed by ribose 5-phosphate isomerase A: rpiA (D9V35_00345); ribose 5-phosphate isomerase B: rpiB (D9V35_00265).

## Serine biosynthesis, glycerate-3P => serine (module M00020, complete in this genome)
1. 3-Phospho-D-glycerate <=> 3-Phosphonooxypyruvate. 3-Phospho-D-glycerate + NAD+ <=> 3-Phosphonooxypyruvate + NADH + H+ (R01513, EC 1.1.1.95). Catalysed by D-3-phosphoglycerate dehydrogenase / 2-oxoglutarate reductase: D9V35_04745.
2. 3-Phosphonooxypyruvate <=> O-Phospho-L-serine. O-Phospho-L-serine + 2-Oxoglutarate <=> 3-Phosphonooxypyruvate + L-Glutamate (R04173, EC 2.6.1.52). Catalysed by phosphoserine aminotransferase: D9V35_01415.
3. O-Phospho-L-serine => L-Serine. O-Phospho-L-serine + H2O <=> L-Serine + Orthophosphate (R00582, EC 3.1.3.3). Catalysed by phosphoserine phosphatase: serB (D9V35_03685).

## Citrate cycle, first carbon oxidation, oxaloacetate => 2-oxoglutarate (module M00010, complete in this genome)
1. Oxaloacetate + Acetyl-CoA => Citrate. Citrate + CoA <=> Acetyl-CoA + H2O + Oxaloacetate (R00351, EC 2.3.3.1). Catalysed by citrate synthase: gltA (D9V35_07165).
2. Citrate => Isocitrate. Citrate <=> cis-Aconitate + H2O (R01325, EC 4.2.1.3). Catalysed by aconitate hydratase A / 2-methylisocitrate dehydratase: acnA (D9V35_08480). Then: Isocitrate <=> cis-Aconitate + H2O (R01900, EC 4.2.1.3). Catalysed by aconitate hydratase A / 2-methylisocitrate dehydratase: acnA. Alternatively: Citrate <=> Isocitrate (R01324, EC 4.2.1.3). Catalysed by aconitate hydratase A / 2-methylisocitrate dehydratase: acnA.
3. Isocitrate => 2-Oxoglutarate. Isocitrate + NAD+ <=> 2-Oxoglutarate + CO2 + NADH + H+ (R00709, EC 1.1.1.41). Catalysed by isocitrate dehydrogenase (NAD+): D9V35_05085.

## Proline biosynthesis, glutamate => proline (module M00015, complete in this genome)
1. L-Glutamate => L-Glutamyl 5-phosphate. ATP + L-Glutamate <=> ADP + L-Glutamyl 5-phosphate (R00239, EC 2.7.2.11). Catalysed by glutamate 5-kinase: D9V35_07290.
2. L-Glutamyl 5-phosphate => L-Glutamate 5-semialdehyde. L-Glutamate 5-semialdehyde + Orthophosphate + NADP+ <=> L-Glutamyl 5-phosphate + NADPH + H+ (R03313, EC 1.2.1.41). Catalysed by glutamate-5-semialdehyde dehydrogenase: D9V35_01075.
3. L-Glutamate 5-semialdehyde => (S)-1-Pyrroline-5-carboxylate. L-Glutamate 5-semialdehyde <=> (S)-1-Pyrroline-5-carboxylate + H2O (R03314). Non-enzymatic.
4. (S)-1-Pyrroline-5-carboxylate => L-Proline. L-Proline + NADP+ <=> (S)-1-Pyrroline-5-carboxylate + NADPH + H+ (R01251, EC 1.5.1.2). Catalysed by pyrroline-5-carboxylate reductase: D9V35_00985.

## Arginine biosynthesis, ornithine => arginine (module M00844, complete in this genome)
1. Carbamoyl phosphate + L-Ornithine => L-Citrulline. Carbamoyl phosphate + L-Ornithine <=> Orthophosphate + L-Citrulline (R01398, EC 2.1.3.3). Catalysed by ornithine carbamoyltransferase: argF (D9V35_06310).
2. L-Citrulline + L-Aspartate => N-(L-Arginino)succinate. ATP + L-Citrulline + L-Aspartate <=> AMP + Diphosphate + N-(L-Arginino)succinate (R01954, EC 6.3.4.5). Catalysed by argininosuccinate synthase: D9V35_00700.
3. N-(L-Arginino)succinate => L-Arginine + Fumarate. N-(L-Arginino)succinate <=> Fumarate + L-Arginine (R01086, EC 4.3.2.1). Catalysed by argininosuccinate lyase: argH (D9V35_05405).

## Cysteine biosynthesis, serine => cysteine (module M00021, complete in this genome)
1. L-Serine => O-Acetyl-L-serine. L-Serine + Acetyl-CoA <=> O-Acetyl-L-serine + CoA (R00586, EC 2.3.1.30). Catalysed by serine O-acetyltransferase: cysE (D9V35_02205).
2. O-Acetyl-L-serine + Hydrogen sulfide => L-Cysteine. O-Acetyl-L-serine + Hydrogen sulfide <=> L-Cysteine + Acetate (R00897, EC 2.5.1.47). Catalysed by cysteine synthase: cysK (D9V35_06230).

## Methionine biosynthesis, aspartate => homoserine => methionine (module M00017, partly present)
1. L-Aspartate => 4-Phospho-L-aspartate. Reaction R00480 (D9V35_00770), as in step 1 of module M00016.
2. 4-Phospho-L-aspartate => L-Aspartate 4-semialdehyde. Reaction R02291 (D9V35_08310), as in step 2 of module M00016.
3. L-Aspartate 4-semialdehyde => L-Homoserine. Reaction R01773 (D9V35_00920), as in step 3 of module M00018. Alternatively: Reaction R01775 (D9V35_00920), as in step 3 of module M00018.
4. L-Homoserine => O-Succinyl-L-homoserine. Succinyl-CoA + L-Homoserine <=> CoA + O-Succinyl-L-homoserine (R01777, EC 2.3.1.46). Catalysed by homoserine O-acetyltransferase/O-succinyltransferase: D9V35_00115.
5. O-Succinyl-L-homoserine => L-Cystathionine. Reaction R03260. No gene is listed for this step.
6. From the product of step 3: L-Homoserine => O-Phospho-L-homoserine. Reaction R01771 (D9V35_07135), as in step 4 of module M00018.
7. O-Phospho-L-homoserine => L-Cystathionine. Reaction R13363. No gene is listed for this step.
8. L-Cystathionine => L-Homocysteine. L-Cystathionine + H2O <=> L-Homocysteine + Ammonia + Pyruvate (R01286, EC 4.4.1.13). Catalysed by cysteine-S-conjugate beta-lyase: metC (D9V35_04755).
9. L-Homocysteine => L-Methionine. 5-Methyltetrahydrofolate + L-Homocysteine <=> Tetrahydrofolate + L-Methionine (R00946, EC 2.1.1.13). Catalysed by 5-methyltetrahydrofolate--homocysteine methyltransferase: metH (D9V35_02660). Alternatively: 5-Methyltetrahydropteroyltri-L-glutamate + L-Homocysteine <=> Tetrahydropteroyltri-L-glutamate + L-Methionine (R04405, EC 2.1.1.14). Catalysed by 5-methyltetrahydropteroyltriglutamate--homocysteine methyltransferase: D9V35_01865.

## Histidine biosynthesis, PRPP => histidine (module M00026, partly present)
1. 5-Phospho-alpha-D-ribose 1-diphosphate => 1-(5-Phospho-D-ribosyl)-ATP. 1-(5-Phospho-D-ribosyl)-ATP + Diphosphate <=> ATP + 5-Phospho-alpha-D-ribose 1-diphosphate (R01071, EC 2.4.2.17). Catalysed by ATP phosphoribosyltransferase: D9V35_01220; ATP phosphoribosyltransferase regulatory subunit: D9V35_01420.
2. 1-(5-Phospho-D-ribosyl)-ATP => Phosphoribosyl-AMP. 1-(5-Phospho-D-ribosyl)-ATP + H2O <=> Phosphoribosyl-AMP + Diphosphate (R04035, EC 3.6.1.31). Catalysed by phosphoribosyl-ATP pyrophosphohydrolase: D9V35_06165.
3. Phosphoribosyl-AMP => 5-(5-Phospho-D-ribosylaminoformimino)-1-(5-phosphoribosyl)-imidazole-4-carboxamide. Phosphoribosyl-AMP + H2O <=> 5-(5-Phospho-D-ribosylaminoformimino)-1-(5-phosphoribosyl)-imidazole-4-carboxamide (R04037, EC 3.5.4.19). Catalysed by phosphoribosyl-AMP cyclohydrolase: hisI (D9V35_03915).
4. 5-(5-Phospho-D-ribosylaminoformimino)-1-(5-phosphoribosyl)-imidazole-4-carboxamide => N-(5'-Phospho-D-1'-ribulosylformimino)-5-amino-1-(5''-phospho-D-ribosyl)-4-imidazolecarboxamide. Reaction R04640. No gene is listed for this step.
5. N-(5'-Phospho-D-1'-ribulosylformimino)-5-amino-1-(5''-phospho-D-ribosyl)-4-imidazolecarboxamide => D-erythro-1-(Imidazol-4-yl)glycerol 3-phosphate. N-(5'-Phospho-D-1'-ribulosylformimino)-5-amino-1-(5''-phospho-D-ribosyl)-4-imidazolecarboxamide + L-Glutamine <=> D-erythro-1-(Imidazol-4-yl)glycerol 3-phosphate + 1-(5'-Phosphoribosyl)-5-amino-4-imidazolecarboxamide + L-Glutamate (R04558, EC 4.3.2.10). Catalysed by imidazole glycerol-phosphate synthase subunit HisF: hisF (D9V35_06160); imidazole glycerol-phosphate synthase subunit HisH: hisH (D9V35_06150).
6. D-erythro-1-(Imidazol-4-yl)glycerol 3-phosphate => 3-(Imidazol-4-yl)-2-oxopropyl phosphate. D-erythro-1-(Imidazol-4-yl)glycerol 3-phosphate <=> 3-(Imidazol-4-yl)-2-oxopropyl phosphate + H2O (R03457, EC 4.2.1.19). Catalysed by imidazoleglycerol-phosphate dehydratase: hisB (D9V35_06140).
7. 3-(Imidazol-4-yl)-2-oxopropyl phosphate => L-Histidinol phosphate. L-Histidinol phosphate + 2-Oxoglutarate <=> 3-(Imidazol-4-yl)-2-oxopropyl phosphate + L-Glutamate (R03243, EC 2.6.1.9). Catalysed by histidinol-phosphate aminotransferase: D9V35_00300.
8. L-Histidinol phosphate => L-Histidinol. L-Histidinol phosphate + H2O <=> L-Histidinol + Orthophosphate (R03013, EC 3.1.3.15). Catalysed by histidinol-phosphatase: D9V35_04740.
9. L-Histidinol => L-Histidinal. L-Histidinol + NAD+ <=> L-Histidinal + NADH + H+ (R03012, EC 1.1.1.23). Catalysed by histidinol dehydrogenase: hisD (D9V35_01215).
10. L-Histidinal => L-Histidine. L-Histidinal + H2O + NAD+ <=> L-Histidine + NADH + H+ (R01163, EC 1.1.1.23). Catalysed by histidinol dehydrogenase: hisD.

## Phenylalanine biosynthesis, chorismate => phenylpyruvate => phenylalanine (module M00024, partly present)
1. Chorismate <=> Prephenate (R01715, EC 5.4.99.5). Catalysed by chorismate mutase: D9V35_07160.
2. Prephenate => Phenylpyruvate. Prephenate <=> Phenylpyruvate + H2O + CO2 (R01373, EC 4.2.1.51). Catalysed by prephenate dehydratase: D9V35_04725.
3. Phenylpyruvate => L-Phenylalanine. L-Phenylalanine + 2-Oxoglutarate <=> Phenylpyruvate + L-Glutamate (R00694, EC 2.6.1.1, 2.6.1.9). Catalysed by aspartate aminotransferase: D9V35_00635, D9V35_00640; histidinol-phosphate aminotransferase: D9V35_00300.

## Isoleucine biosynthesis, pyruvate => 2-oxobutanoate (module M00535, partly present)
1. Pyruvate => (R)-2-Methylmalate. Reaction R07399. No gene is listed for this step.
2. (R)-2-Methylmalate => 2-Methylmaleate. (R)-2-Methylmalate <=> 2-Methylmaleate + H2O (R03896, EC 4.2.1.35). Catalysed by 3-isopropylmalate/(R)-2-methylmalate dehydratase large subunit: leuC (D9V35_03990); 3-isopropylmalate/(R)-2-methylmalate dehydratase small subunit: leuD (D9V35_03995).
3. 2-Methylmaleate => D-erythro-3-Methylmalate. 2-Methylmaleate + H2O <=> D-erythro-3-Methylmalate (R03898, EC 4.2.1.35). Catalysed by 3-isopropylmalate/(R)-2-methylmalate dehydratase large subunit: leuC; 3-isopropylmalate/(R)-2-methylmalate dehydratase small subunit: leuD.
4. D-erythro-3-Methylmalate => 2-Oxobutanoate. 2-Oxobutanoate + CO2 + NADH + H+ <=> D-erythro-3-Methylmalate + NAD+ (R00994, EC 1.1.1.85). Catalysed by 3-isopropylmalate dehydrogenase: leuB (D9V35_04000).

## Further reactions
- L-Threonine => 2-Oxobutanoate. L-Threonine <=> 2-Oxobutanoate + Ammonia (R00996, EC 4.3.1.19). Catalysed by threonine dehydratase: D9V35_06790.
- L-Methionine => S-Adenosyl-L-methionine. Orthophosphate + Diphosphate + S-Adenosyl-L-methionine <=> ATP + L-Methionine + H2O (R00177, EC 2.5.1.6). Catalysed by S-adenosylmethionine synthetase: D9V35_08995.
- L-Arginine => L-Ornithine + Urea. L-Arginine + H2O <=> L-Ornithine + Urea (R00551, EC 3.5.3.1). Catalysed by arginase: D9V35_00995.
- D-Fructose 1,6-bisphosphate <=> D-Glyceraldehyde 3-phosphate. D-Fructose 1,6-bisphosphate <=> Glycerone phosphate + D-Glyceraldehyde 3-phosphate (R01068, EC 4.1.2.13). Catalysed by fructose-bisphosphate aldolase, class I: D9V35_03460.
- Prephenate => 3-(4-Hydroxyphenyl)pyruvate. Prephenate + NAD+ <=> 3-(4-Hydroxyphenyl)pyruvate + CO2 + NADH + H+ (R01728, EC 1.3.1.12). Catalysed by cyclohexadieny/prephenate dehydrogenase: D9V35_08255.
- 3-(4-Hydroxyphenyl)pyruvate => L-Tyrosine. L-Tyrosine + 2-Oxoglutarate <=> 3-(4-Hydroxyphenyl)pyruvate + L-Glutamate (R00734, EC 2.6.1.1, 2.6.1.9). Catalysed by aspartate aminotransferase: D9V35_00635, D9V35_00640; histidinol-phosphate aminotransferase: D9V35_00300.
- L-Arogenate => L-Tyrosine. L-Arogenate + NAD+ <=> L-Tyrosine + CO2 + NADH + H+ (R00732, EC 1.3.1.43). Catalysed by cyclohexadieny/prephenate dehydrogenase: D9V35_08255.
- L-Arogenate => L-Phenylalanine. L-Arogenate <=> L-Phenylalanine + H2O + CO2 (R00691, EC 4.2.1.51). Catalysed by prephenate dehydratase: D9V35_04725.
- D-Ribose 5-phosphate => 5-Phospho-alpha-D-ribose 1-diphosphate. ATP + D-Ribose 5-phosphate <=> AMP + 5-Phospho-alpha-D-ribose 1-diphosphate (R01049, EC 2.7.6.1). Catalysed by ribose-phosphate pyrophosphokinase: D9V35_01035.
- 3-Methyl-2-oxobutanoic acid => alpha-Isopropylmalate. alpha-Isopropylmalate + CoA <=> Acetyl-CoA + 3-Methyl-2-oxobutanoic acid + H2O (R01213, EC 2.3.3.13). Catalysed by 2-isopropylmalate synthase: D9V35_06400.
- alpha-Isopropylmalate => (2R,3S)-3-Isopropylmalate. (2R,3S)-3-Isopropylmalate <=> alpha-Isopropylmalate (R10170, EC 4.2.1.33). Catalysed by 3-isopropylmalate/(R)-2-methylmalate dehydratase large subunit: leuC; 3-isopropylmalate/(R)-2-methylmalate dehydratase small subunit: leuD.
- (2R,3S)-3-Isopropylmalate => 4-Methyl-2-oxopentanoate. (2R,3S)-3-Isopropylmalate + NAD+ <=> 4-Methyl-2-oxopentanoate + CO2 + NADH + H+ (R10052, EC 1.1.1.85). Catalysed by 3-isopropylmalate dehydrogenase: leuB.
- L-Aspartate <=> Oxaloacetate. L-Aspartate + 2-Oxoglutarate <=> Oxaloacetate + L-Glutamate (R00355, EC 2.6.1.1). Catalysed by aspartate aminotransferase: D9V35_00635, D9V35_00640.
- L-Aspartate => L-Asparagine. ATP + L-Aspartate + L-Glutamine + H2O <=> AMP + Diphosphate + L-Asparagine + L-Glutamate (R00578, EC 6.3.5.4). Catalysed by asparagine synthase (glutamine-hydrolysing): asnB (D9V35_03930).
- L-Glutamate => L-Glutamine. ATP + L-Glutamate + Ammonia <=> ADP + Orthophosphate + L-Glutamine (R00253, EC 6.3.1.2). Catalysed by glutamine synthetase: glnA (D9V35_03530).
- L-Glutamine => L-Glutamate. 2 L-Glutamate + NADP+ <=> L-Glutamine + 2-Oxoglutarate + NADPH + H+ (R00114, EC 1.4.1.13). Catalysed by glutamate synthase (NADPH) large chain: D9V35_03885; glutamate synthase (NADPH) small chain: D9V35_03880.
- Glycine <=> L-Serine. 5,10-Methylenetetrahydrofolate + Glycine + H2O <=> Tetrahydrofolate + L-Serine (R00945, EC 2.1.2.1). Catalysed by glycine hydroxymethyltransferase: D9V35_04390.
- L-Serine => Pyruvate. L-Serine <=> Pyruvate + Ammonia (R00220, EC 4.3.1.19). Catalysed by threonine dehydratase: D9V35_06790.
- (S)-1-Pyrroline-5-carboxylate => L-Proline. L-Proline + NAD+ <=> (S)-1-Pyrroline-5-carboxylate + NADH + H+ (R01248, EC 1.5.1.2). Catalysed by pyrroline-5-carboxylate reductase: D9V35_00985.
- O-Phospho-L-serine => L-Cysteine. O-Phospho-L-serine + Hydrogen sulfide <=> L-Cysteine + Orthophosphate (R07274, EC 2.5.1.47). Catalysed by cysteine synthase: cysK.
- L-Histidinol => L-Histidine. L-Histidinol + 2 NAD+ + H2O <=> L-Histidine + 2 NADH + 2 H+ (R01158, EC 1.1.1.23). Catalysed by histidinol dehydrogenase: hisD.
- L-Leucine <=> 4-Methyl-2-oxopentanoate. L-Leucine + 2-Oxoglutarate <=> 4-Methyl-2-oxopentanoate + L-Glutamate (R01090, EC 2.6.1.42). Catalysed by branched-chain amino acid aminotransferase: D9V35_05185.

## Modules complete in this genome
- Valine/isoleucine biosynthesis, pyruvate => valine / 2-oxobutanoate => isoleucine (M00019)
- Serine biosynthesis, glycerate-3P => serine (M00020)
- Cysteine biosynthesis, serine => cysteine (M00021)
- Shikimate pathway, phosphoenolpyruvate + erythrose-4P => chorismate (M00022)
- Tryptophan biosynthesis, chorismate => tryptophan (M00023)
- Ornithine biosynthesis, glutamate => ornithine (M00028)
- Citrate cycle, first carbon oxidation, oxaloacetate => 2-oxoglutarate (M00010)
- Glycolysis, core module involving three-carbon compounds (M00002)
- PRPP biosynthesis, ribose-5P => PRPP (M00005)
- Pentose phosphate pathway, non-oxidative phase, fructose-6P => ribose-5P (M00007)
- Proline biosynthesis, glutamate => proline (M00015)
- Lysine biosynthesis, succinyl-DAP pathway, aspartate => lysine (M00016)
- Threonine biosynthesis, aspartate => homoserine => threonine (M00018)
- Isoleucine biosynthesis, threonine => 2-oxobutanoate => isoleucine (M00570)
- Leucine biosynthesis, 2-oxoisovalerate => 2-oxoisocaproate (M00432)
- Arginine biosynthesis, ornithine => arginine (M00844)
